# Galactose metabolism - Pseudarthrobacter sp. NIBRBAC000502770
KEGG pathway psnb00052
Organism: Pseudarthrobacter sp. NIBRBAC000502770 (Prokaryotes > Bacteria > Actinomycetota > Pseudarthrobacter)
Projected from a reference pathway through KEGG orthologs, so not all of it need apply to this organism.
Only part of this genome's gene assignments is listed here.
Class: Metabolism > Carbohydrate metabolism

## Galactose degradation, Leloir pathway, galactose => alpha-D-glucose-1P (module M00632, complete in this genome)
1. D-Galactose => alpha-D-Galactose. Reaction R10619.
2. alpha-D-Galactose => alpha-D-Galactose 1-phosphate. ATP + alpha-D-Galactose <=> ADP + alpha-D-Galactose 1-phosphate (R01092, EC 2.7.1.6). Catalysed by galactokinase: galK (NIBR502770_03365).
3. alpha-D-Galactose 1-phosphate + UDP-glucose <=> UDP-alpha-D-galactose + D-Glucose 1-phosphate. Reaction R00955.
4. UDP-alpha-D-galactose <=> UDP-glucose. UDP-glucose <=> UDP-alpha-D-galactose (R00291, EC 5.1.3.2). Catalysed by UDP-glucose 4-epimerase: galE (NIBR502770_11300).

## Further reactions
D-Galactose <=> D-Tagatose (R13545, EC 5.3.1.4). Catalysed by L-arabinose isomerase: araA (NIBR502770_01505).
Sucrose => D-Glucose + D-Fructose. Sucrose + H2O <=> D-Fructose + D-Glucose (R00801, EC 3.2.1.20). Catalysed by alpha-glucosidase: NIBR502770_12725, NIBR502770_20555.

## Modules complete in this genome
Galactose degradation, Leloir pathway, galactose => alpha-D-glucose-1P (M00632)
UDP-Gal biosynthesis, Gal => UDP-Gal (M00554)
UDP-Galf biosynthesis, UDP-Glc => UDP-Galf (M01004)
